Pyruvate metabolism in an organism or community that the file does not name
Subsystem of FNEB7-bin-3_model_KBase_model (celawson87/reverseEcology), a genome-scale metabolic model of an organism or community that the file does not name. It holds 7 reactions and 8 genes.
The model file names no subsystems; reactions are grouped by the subsystem or pathway that their identifiers have in BiGG, VMH, KEGG or MetaCyc, so a group may be only a fragment of its pathway.

1. (S)-Malate:(acceptor) oxidoreductase, EC 1.1.5.4
   FAD + H+ + L-Malate ⇌ Oxaloacetate + FADH2  (cytosol_0)
   Genes: FNEB7-bin-3.genome.CDS.4579

2. phosphate oxaloacetate carboxy lyase adding phosphatephosphoenolpyruvate forming, EC 4.1.1.31
   Phosphate + Oxaloacetate + H+ ⇌ H2O + CO2 + Phosphoenolpyruvate  (cytosol_0)
   Genes: FNEB7-bin-3.genome.CDS.4281

3. (S)-Lactate:ferricytochrome-c 2-oxidoreductase, EC 1.1.2.3
   2 Cytochrome c3+ + L-Lactate ⇌ Pyruvate + 2 H+ + 2 Cytochrome c2+  (cytosol_0)
   Genes: FNEB7-bin-3.genome.CDS.7288

4. Acetyl phosphate phosphohydrolase, EC 3.6.1.7
   H2O + Acetylphosphate → Phosphate + Acetate + H+  (cytosol_0)
   Genes: FNEB7-bin-3.genome.CDS.5329

5. (S)-Malate:NADP+ oxidoreductase(oxaloacetate-decarboxylating), EC 1.1.1.40
   NADP + L-Malate → NADPH + CO2 + Pyruvate  (cytosol_0)
   Genes: FNEB7-bin-3.genome.CDS.5090

6. S Lactoylglutathione hydrolase, EC 3.1.2.6
   H2O + (R)-S-Lactoylglutathione → GSH + H+ + D-Lactate  (cytosol_0)
   Genes: FNEB7-bin-3.genome.CDS.7064

7. S Lactoylglutathione methylglyoxal lyase isomerizing, EC 4.4.1.5
   (R)-S-Lactoylglutathione ⇌ GSH + 2-Oxopropanal  (cytosol_0)
   Genes: FNEB7-bin-3.genome.CDS.4364 or FNEB7-bin-3.genome.CDS.4807